Generated by homology with MetaCyc database (JunGeng/Microbiota-D3): purine deoxyribonucleosides degradation II
Organism: Streptococcus vestibularis ATCC 49124
3 reactions and 3 genes.

reaction | equation | compartment | EC | gene rule | PMID
deoxyguanosine phosphorylase | 2'-deoxyguanosine + phosphate <=> 2-deoxy-alpha-D-ribose 1-phosphate + guanine | system | 2.4.2.1 | EL076_RS05235 or WP_128637818.1 | -
deoxyinosine phosphorylase | 2'-deoxyinosine + phosphate <=> 2-deoxy-alpha-D-ribose 1-phosphate + hypoxanthine | system | 2.4.2.1 | EL076_RS05235 or WP_128637818.1 | -
deoxyadenosine deaminase | 2'-deoxyadenosine + H+ + H2O => ammonium + 2'-deoxyinosine | system | 3.5.4.4 | add | -

Genes: EL076_RS05235, WP_128637818.1, add